Glycine, serine, alanine, and threonine metabolism in Delftia acidovorans
Subsystem of Delftia acidovorans SPH-1 (cgj-tang/MAMBO_MCMC_run), a genome-scale metabolic model of Delftia acidovorans. It holds 6 reactions and 14 genes.
The model file names no subsystems; reactions are grouped by the subsystem or pathway that their identifiers have in BiGG, VMH, KEGG or MetaCyc, so a group may be only a fragment of its pathway.

- L-aspartate(1-) + ATP -> 4-Phospho-L-aspartate + ADP in the cytosol. aspartate kinase, irreversible, encoded by 398578.3.peg.2502.
- proton + 3-hydroxypyruvate + Nicotinamide adenine dinucleotide - reduced <-> D-glycerate + Nicotinamide adenine dinucleotide in the cytosol. glycerate dehydrogenase (EC 1.1.1.29), encoded by g.1274.peg.4662 or g.1274.peg.4662 or g.1274.peg.4662.
- proton + 3-hydroxypyruvate + Nicotinamide adenine dinucleotide phosphate - reduced <-> D-glycerate + Nicotinamide adenine dinucleotide phosphate in the cytosol. Glycerate dehydrogenase (NADP) (EC 1.1.1.79, 1.1.1.81), encoded by g.1274.peg.4662 or g.1274.peg.4662.
- L-homoserine + Nicotinamide adenine dinucleotide <-> L-Aspartate 4-semialdehyde + proton + Nicotinamide adenine dinucleotide - reduced in the cytosol. homoserine dehydrogenase (NADH) (EC 1.1.1.3), encoded by 398578.3.peg.5201.
- 3-Phospho-D-glycerate + Nicotinamide adenine dinucleotide <-> 3-phosphonatooxypyruvate(3-) + proton + Nicotinamide adenine dinucleotide - reduced in the cytosol. 3-Phospho-D-glycerateNAD+ 2-oxidoreductase (EC 1.1.1.95), encoded by 398578.3.peg.1354 or 398578.3.peg.1378 or 398578.3.peg.1404 or 398578.3.peg.248 or 398578.3.peg.346 or 398578.3.peg.3530 or 398578.3.peg.4260 or 398578.3.peg.5617 or 398578.3.peg.5777 or 398578.3.peg.5950.
- L-threonine <-> acetaldehyde + Glycine in the cytosol. Threonine Aldolase (EC 4.1.2.5), encoded by 398578.3.peg.5715.

Genes: 398578.3.peg.2502, g.1274.peg.4662, 398578.3.peg.5201, 398578.3.peg.1354, 398578.3.peg.1378, 398578.3.peg.1404, 398578.3.peg.248, 398578.3.peg.346, 398578.3.peg.3530, 398578.3.peg.4260, 398578.3.peg.5617, 398578.3.peg.5777, 398578.3.peg.5950, 398578.3.peg.5715